AGORA2 Escherichia coli O26 H11 str CVM10021: Pyrimidine synthesis
Organism: Escherichia coli O26 H11 str CVM10021
23 reactions and 17 genes.

reaction | equation | compartment | EC | gene rule | PMID
CBPS: Carbamoyl-Phosphate Synthase (Glutamine-Hydrolysing) | 2 ATP + L-glutamine + Water + Bicarbonate → 2 ADP + Carbamoyl phosphate + L-glutamate + 2 proton + hydrogenphosphate | cytosol | 6.3.5.5 | 1165950.3.2452_4.peg or 1165950.3.2453_1.peg | -
ASPCT: aspartate carbamoyltransferase | L-aspartate + Carbamoyl phosphate → N-Carbamoyl-L-aspartate + proton + hydrogenphosphate | cytosol | 2.1.3.2 | 1165950.3.4843_5.peg | -
DHORTS: Dihydroorotase | (S)-dihydroorotate + Water ⇌ N-Carbamoyl-L-aspartate + proton | cytosol | 3.5.2.3 | 1165950.3.4503_6.peg | -
CTPS2: CTP Synthase (Glutamine) | ATP + L-glutamine + Water + UTP → ADP + CTP + L-glutamate + 2 proton + hydrogenphosphate | cytosol | 6.3.4.2 | 1165950.3.2624_19.peg | -
DHORD2: dihydoorotic acid dehydrogenase (quinone8) | (S)-dihydroorotate + Ubiquinone-8 → Orotate + Ubiquinol-8 | cytosol | 1.3.5.2 | 1165950.3.2997_12.peg | -
OROTPT: Orotidine-5-phosphate pyrophosphate phosphoribosyltransferase | Orotate + 5-Phospho-alpha-D-ribose 1-diphosphate → Orotidine 5-phosphate + Diphosphate | cytosol | 2.4.2.10 | 1165950.3.1402_13.peg | -
OMPDC: Orotidine-5-Phosphate Decarboxylase | proton + Orotidine 5-phosphate → Carbon dioxide + UMP | cytosol | 4.1.1.23 | 1165950.3.1876_14.peg | -
DHORD5: dihydroorotic acid (menaquinone-8) | (S)-dihydroorotate + Menaquinone 8 → Menaquinol 8 + Orotate | cytosol | 1.3.5.2 | 1165950.3.2997_12.peg | -
URIK1: Uridine Kinase (ATP:Uridine) | ATP + Uridine → ADP + proton + UMP | cytosol | 2.7.1.213, 2.7.1.48 | BC55_RS02560 | -
URIK10: cytidine kinase (dCTP:Cytidine) | Cytidine + dCTP → CMP + dCDP + proton | cytosol | 2.7.1.48 | BC55_RS02560 | -
URIK11: cytidine kinase (dUTP:Cytidine) | Cytidine + dUTP → CMP + dUDP + proton | cytosol | 2.7.1.48 | BC55_RS02560 | -
URIK12: cytidine kinase (dATP:Cytidine) | Cytidine + dATP → CMP + dADP + proton | cytosol | 2.7.1.48 | BC55_RS02560 | -
URIK13: cytidine kinase (dGTP:Cytidine) | Cytidine + dGTP → CMP + dGDP + proton | cytosol | 2.7.1.48 | BC55_RS02560 | -
URIK14: cytidine kinase (dTTP:Cytidine) | Cytidine + dTTP → CMP + dTDP + proton | cytosol | 2.7.1.48 | BC55_RS02560 | -
URIK2: uridine kinase (GTP:Uridine) | GTP + Uridine → GDP + proton + UMP | cytosol | 2.7.1.48 | BC55_RS02560 | -
URIK3: uridine kinase (ITP:Uridine) | ITP(3-) + Uridine → proton + IDP(3-) + UMP | cytosol | 2.7.1.48 | BC55_RS02560 | -
URIK4: uridine kinase (UTP:Uridine) | Uridine + UTP → proton + UDP + UMP | cytosol | 2.7.1.48 | BC55_RS02560 | -
URIK5: uridine kinase (dCTP:Uridine) | dCTP + Uridine → dCDP + proton + UMP | cytosol | 2.7.1.48 | BC55_RS02560 | -
URIK6: uridine kinase (dUTP:Uridine) | dUTP + Uridine → dUDP + proton + UMP | cytosol | 2.7.1.48 | BC55_RS02560 | -
URIK7: uridine kinase (dATP:Uridine) | dATP + Uridine → dADP + proton + UMP | cytosol | 2.7.1.48 | BC55_RS02560 | -
URIK8: uridine kinase (dGTP:Uridine) | dGTP + Uridine → dGDP + proton + UMP | cytosol | 2.7.1.48 | BC55_RS02560 | -
URIK9: uridine kinase (dTTP:Uridine) | dTTP + Uridine → dTDP + proton + UMP | cytosol | 2.7.1.48 | BC55_RS02560 | -
YUMPS: yUMP synthetase | alpha-D-Ribose 5-phosphate + uracil ⇌ Water + Pseudouridine 5-phosphate | cytosol | 4.2.1.70 | (BC55_RS01070 and BC55_RS08120) or (BC55_RS15055 and BC55_RS02015 and BC55_RS18055 and BC55_RS07380 and BC55_RS05730 and BC55_RS05395) | -